One subsystem of 158879.11 (emmamglass/PATHGENN), a genome-scale metabolic model of Staphylococcus aureus subsp. aureus N315: 3 reactions and 4 genes.
The model file names no subsystems; reactions are grouped by the subsystem or pathway that their identifiers have in BiGG, VMH, KEGG or MetaCyc, so a group may be only a fragment of its pathway.
Gene identifiers with a prefix, such as sau:SA0997, appear to be sequence matches in KEGG and can belong to other species.

- L-Glutamate <=> D-Glutamate in the cytosol. Glutamate Racemase (EC 5.1.1.3), encoded by sau:SA0997.
- UDP-N-acetylmuramoyl-L-alanine + ATP + D-Glutamate => UDP-N-acetylmuramoyl-L-alanyl-D-glutamate + ADP + Phosphate + H+ in the cytosol. UDP-N-acetylmuramoyl-L-alanine:D-glutamate ligase(ADP-forming) (EC 6.3.2.9), encoded by sau:SA1026.
- UDP-MurNAc + ATP + L-Alanine => UDP-N-acetylmuramoyl-L-alanine + ADP + Phosphate + H+ in the cytosol. UDP-N-acetylmuramate:L-alanine ligase (ADP-forming) (EC 6.3.2.8), encoded by metz:METMT2_0819 or sau:SA1561.

Genes: sau:SA0997, metz:METMT2_0819, sau:SA1561, sau:SA1026

Subsystem: D-Glutamine and D-glutamate metabolism